Glycine, serine and threonine metabolism in Carboxydothermus hydrogenoformans Z-2901
Subsystem of KBase model GCF_000012865.1, a genome-scale metabolic model of Carboxydothermus hydrogenoformans Z-2901. It holds 16 reactions and 23 genes.
The model file names no subsystems; reactions are grouped by the subsystem or pathway that their identifiers have in BiGG, VMH, KEGG or MetaCyc, so a group may be only a fragment of its pathway.

1. ATP:L-aspartate 4-phosphotransferase (rxn00337_c0), EC 2.7.2.4
   ATP + L-Aspartate <-> ADP + 4-Phospho-L-aspartate  (cytosol)
   Genes: CHY_RS08870 and CHY_RS05370

2. L-Aspartate-4-semialdehyde:NADP+ oxidoreductase (phosphorylating) (rxn01643_c0), EC 1.2.1.11
   NADPH + H+ + 4-Phospho-L-aspartate -> NADP + Phosphate + L-Aspartate4-semialdehyde  (cytosol)
   Genes: CHY_RS05365

3. L-Homoserine:NAD+ oxidoreductase (rxn01301_c0), EC 1.1.1.3
   NAD + L-Homoserine <-> NADH + H+ + L-Aspartate4-semialdehyde  (cytosol)
   Genes: CHY_RS08885

4. L-Homoserine:NADP+ oxidoreductase (rxn01302_c0), EC 1.1.1.3
   NADP + L-Homoserine <-> NADPH + H+ + L-Aspartate4-semialdehyde  (cytosol)
   Genes: CHY_RS08885

5. ATP:(R)-glycerate 3-phosphotransferase (rxn01102_c0), EC 2.7.1.31
   ATP + Glycerate <-> ADP + H+ + 3-Phosphoglycerate  (cytosol)
   Genes: CHY_RS05905

6. 3-Phospho-D-glycerate:NAD+ 2-oxidoreductase (rxn01101_c0), EC 1.1.1.95
   NAD + 3-Phosphoglycerate <-> NADH + H+ + 3-Phosphonooxypyruvate  (cytosol)
   Genes: CHY_RS12440

7. O-phospho-L-homoserine phosphate-lyase (adding water;L-threonine-forming) (rxn01069_c0), EC 4.2.3.1, 4.2.99.2
   H2O + O-Phospho-L-homoserine -> Phosphate + L-Threonine  (cytosol)
   Genes: CHY_RS08880

8. L-threonine ammonia-lyase (2-oxobutanoate-forming) (rxn00737_c0), EC 4.3.1.19
   L-Threonine -> NH3 + 2-Oxobutyrate  (cytosol)
   Genes: CHY_RS11425 and CHY_RS00860

9. L-threonine acetaldehyde-lyase (glycine-forming) (rxn00541_c0), EC 4.1.2.5
   L-Threonine <-> Glycine + Acetaldehyde  (cytosol)
   Genes: CHY_RS04135

10. 5,10-Methylenetetrahydrofolate:glycine hydroxymethyltransferase (rxn00692_c0), EC 2.1.2.1
   H2O + Glycine + 5-10-Methylenetetrahydrofolate <-> L-Serine + Tetrahydrofolate  (cytosol)
   Genes: CHY_RS11835

11. L-serine ammonia-lyase (rxn00165_c0), EC 4.2.1.13, 4.3.1.17, 4.3.1.19
   L-Serine <-> NH3 + Pyruvate  (cytosol)
   Genes: CHY_RS11415 and CHY_RS03160 and CHY_RS03165 and CHY_RS11420

12. L-serine hydro-lyase [adding 1-C-(indol-3-yl)glycerol 3-phosphate; L-tryptophan and glyceraldehyde-3-phosphate-forming] (rxn01964_c0), EC 4.2.1.20
   L-Serine + Indoleglycerol phosphate -> H2O + L-Tryptophan + Glyceraldehyde3-phosphate  (cytosol)
   Genes: CHY_RS07380 and CHY_RS07385

13. S-aminomethyldihydrolipoylprotein:(6S)-tetrahydrofolate aminomethyltransferase (ammonia-forming) (rxn06600_c0), EC 2.1.2.10
   Tetrahydrofolate + S-Aminomethyldihydrolipoylprotein -> NH3 + 5-10-Methylenetetrahydrofolate + Dihydrolipolprotein  (cytosol)
   Genes: CHY_RS02195 and CHY_RS02200

14. dihydrolipoylprotein:NAD+ oxidoreductase (rxn06493_c0), EC 1.8.1.4
   NAD + Dihydrolipolprotein <-> NADH + H+ + Lipoylprotein  (cytosol)
   Genes: CHY_RS03225 or CHY_RS02200 or (CHY_RS02205 and CHY_RS02200 and CHY_RS02210)

15. glycine:lipoylprotein oxidoreductase (decarboxylating and acceptor-aminomethylating) (rxn06377_c0), EC 1.4.4.2
   Glycine + H+ + Lipoylprotein -> CO2 + S-Aminomethyldihydrolipoylprotein  (cytosol)
   Genes: CHY_RS02210 or CHY_RS02205

16. D-serine ammonia-lyase (rxn00166_c0), EC 4.3.1.18
   D-Serine -> NH3 + Pyruvate  (cytosol)
   Genes: CHY_RS00320